Thiamine metabolism in an organism or community that the file does not name
Subsystem of S48_minglc_871_04-11-2021 (andreas-wagner-uzh/community-assembly-2022), a genome-scale metabolic model of an organism or community that the file does not name. It holds 3 reactions.
The model file names no subsystems; reactions are grouped by the subsystem or pathway that their identifiers have in BiGG, VMH, KEGG or MetaCyc, so a group may be only a fragment of its pathway.

1. 1-Deoxy-D-xylulose-5-phosphate pyruvate-lyase (carboxylating)
   Pyruvate + Glyceraldehyde3-phosphate → CO2 + dxyl5p  (cytosol)

2. Thiamin hydrolase
   H2O + thm → H+ + 4ahmmp + 4mhetz  (cytosol)

3. Thiamin:oxygen 5-oxidoreductase
   H2O + O2 + Thiamine aldehyde → H2O2 + Thiamin acetic acid  (cytosol)